One subsystem of EMBL GEMs Streptococcus mitis B6, a genome-scale metabolic model of Streptococcus mitis B6: 6 reactions and 3 genes.
The model file names no subsystems; reactions are grouped by the subsystem or pathway that their identifiers have in BiGG, VMH, KEGG or MetaCyc, so a group may be only a fragment of its pathway.

1. Mevalonate kinase  atp, EC 2.7.1.36
   ATP + R Mevalonate → ADP + H+ + R 5 Phosphomevalonate  (cytosol)
   Genes: YP_003446848.1

2. Phosphomevalonate kinase, EC 2.7.4.2
   ATP + R 5 Phosphomevalonate → ADP + R 5 Diphosphomevalonate  (cytosol)
   Genes: YP_003446846.1

3. Diphosphomevalonate decarboxylase, EC 4.1.1.33
   ATP + R 5 Diphosphomevalonate → ADP + CO2 + Isopentenyl diphosphate + Phosphate  (cytosol)
   Genes: YP_003446847.1

4. Mevalonate kinase  ctp, EC 2.7.1.36
   CTP + R Mevalonate → CDP + H+ + R 5 Phosphomevalonate  (cytosol)
   Genes: YP_003446848.1

5. Mevalonate kinase  gtp, EC 2.7.1.36
   GTP + R Mevalonate → GDP + H+ + R 5 Phosphomevalonate  (cytosol)
   Genes: YP_003446848.1

6. Mevalonate kinase  utp, EC 2.7.1.36
   UTP + R Mevalonate → H+ + UDP + R 5 Phosphomevalonate  (cytosol)
   Genes: YP_003446848.1

Subsystem: Sterol Biosynthesis